Fructose and mannose metabolism in an organism or community that the file does not name
Subsystem of gapfilled_cpd00264_c0 (C-CoMP-STC/GEM-mit1002), a genome-scale metabolic model of an organism or community that the file does not name. It holds 14 reactions and 5 genes.
The model file names no subsystems; reactions are grouped by the subsystem or pathway that their identifiers have in BiGG, VMH, KEGG or MetaCyc, so a group may be only a fragment of its pathway.

1. L-Rhamnose ketol-isomerase (rxn01761_c0), EC 5.3.1.14
   L-Rhamnose ⇌ L-Rhamnulose  (cytosol)
   Genes: 3190

2. L-Rhamnose ketol-isomerase (rxn15337_c0), EC 5.3.1.14
   beta-L-Rhamnose ⇌ L-Rhamnulose  (cytosol)
   Genes: 3190

3. L-Rhamnose ketol-isomerase (rxn15338_c0), EC 5.3.1.14
   alpha-L-Rhamnose ⇌ L-Rhamnulose  (cytosol)
   Genes: 3190

4. L-Rhamnulose-1-phosphate lactaldehyde-lyase (rxn01621_c0), EC 4.1.2.19
   L-Rhamnulose 1-phosphate ⇌ Glycerone-phosphate + L-Lactaldehyde  (cytosol)
   Genes: 3191 and 3191

5. D-Mannose 6-phosphate 1,6-phosphomutase (rxn01329_c0), EC 5.4.2.8
   D-mannose-6-phosphate ⇌ D-Mannose1-phosphate  (cytosol)
   Genes: 1861

6. GTP:alpha-D-mannose-1-phosphate guanylyltransferase (rxn00641_c0), EC 2.7.7.13
   GTP + D-Mannose1-phosphate → PPi + GDP-mannose  (cytosol)
   Genes: 1542 or 3464

7. GDP:D-mannose-1-phosphate guanylyltransferase (rxn00640_c0), EC 2.7.7.22
   GDP + D-Mannose1-phosphate → Phosphate + GDP-mannose  (cytosol)
   Genes: 1542 or 3464

8. ATP:L-fuculose 1-phosphotransferase (rxn02319_c0), EC 2.7.1.51
   ATP + L-Fuculose ⇌ ADP + H+ + L-Fuculose1-phosphate  (cytosol)

9. ATP:D-fructose 6-phosphotransferase (rxn15081_c0), EC 2.7.1.1, 2.7.1.4
   ATP + D-Fructose ⇌ ADP + H+ + 6-O-phosphonato-beta-D-fructofuranose  (cytosol)

10. D-mannose-6-phosphate aldose-ketose-isomerase (rxn15270_c0), EC 5.3.1.8
   D-mannose-6-phosphate ⇌ 6-O-phosphonato-beta-D-fructofuranose  (cytosol)

11. D-Mannitol-1-phosphate phosphohydrolase (rxn01560_c0), EC 3.1.3.22
   H2O + 1-O-phosphonato-D-mannitol ⇌ Phosphate + D-Mannitol  (cytosol)

12. L-Rhamnofuranose:NAD+ 1-oxidoreductase (rxn02770_c0), EC 1.1.1.173
   NAD + L-Rhamnofuranose ⇌ NADH + H+ + L-Rhamno-1,4-lactone  (cytosol)

13. L-rhamno-1,4-lactone lactonohydrolase (rxn02675_c0), EC 3.1.1.65
   H2O + L-Rhamno-1,4-lactone ⇌ H+ + L-Rhamnonate  (cytosol)

14. L-Rhamnonate hydro-lyase (rxn02676_c0), EC 4.2.1.90
   L-Rhamnonate → H2O + 2-Dehydro-3-deoxy-L-rhamnonate  (cytosol)